One subsystem of 1431450.3 (emmamglass/Bacterial_Pathogens_GENRE_Database), a genome-scale metabolic model of Helicobacter pylori PMSS1: 3 reactions and 6 genes.
The model file names no subsystems; reactions are grouped by the subsystem or pathway that their identifiers have in BiGG, VMH, KEGG or MetaCyc, so a group may be only a fragment of its pathway.
The model names genes by KEGG entries, such as hpa:HPAG1_0885. These are probably homologs, not this organism's own genes.

1. Acetyl-Coa:Phosphate Acetyltransferase, EC 2.3.1.8
   Phosphate + Acetyl-CoA ⇌ Acetylphosphate + CoA  (cytosol)
   Genes: hpa:HPAG1_0885 or hpc:HPPC_04565 or hcn:HPB14_04405

2. Acetate Kinase (Ec:2.7.2.1), EC 2.7.2.15
   ATP + Acetate ⇌ ADP + Acetylphosphate  (cytosol)
   Genes: hpy:HP0903m or hcn:HPB14_04390

3. (5-L-Glutamyl)-Peptide:Taurine 5-Glutamyltransferase, EC 2.3.2.2
   Taurine + (5-L-Glutamyl)-peptide ⇌ 5-Glutamyl-taurine + Peptide  (cytosol)
   Genes: hca:HPPC18_05555

Genes: hpa:HPAG1_0885, hpc:HPPC_04565, hcn:HPB14_04405, hpy:HP0903m, hcn:HPB14_04390, hca:HPPC18_05555

Subsystem: Taurine and hypotaurine metabolism